KBase model GCF_000143165.1: Cofactor and Prosthetic Group Biosynthesis
Organism: Dehalogenimonas lykanthroporepellens BL-DC-9
5 reactions and 4 genes.
The model file names no subsystems; reactions are grouped by the subsystem or pathway that their identifiers have in BiGG, VMH, KEGG or MetaCyc, so a group may be only a fragment of its pathway.

1. 2C-methyl-D-erythritol 2,4 cyclodiphosphate dehydratase
   NADH + H+ + 2-C-methyl-D-erythritol2-4-cyclodiphosphate → H2O + NAD + 1-Hydroxy-2-methyl-2-butenyl 4-diphosphate  (cytosol)
   Genes: DEHLY_RS00960

2. S-adenosylmethione:2-demethylmenaquinone methyltransferase
   S-Adenosyl-L-methionine + 2-Demethylmenaquinone 8 → S-Adenosyl-homocysteine + H+ + Menaquinone 8  (cytosol)
   Genes: DEHLY_RS00555 and DEHLY_RS00550

3. thiazole phosphate synthesis
   ATP + L-Tyrosine + L-Cysteine + 1-deoxy-D-xylulose5-phosphate → H2O + CO2 + PPi + AMP + L-Alanine + 2 H+ + 4-Methyl-5--2-phosphoethyl-thiazole + 4-Hydroxy-benzylalcohol  (cytosol)
   Genes: DEHLY_RS01875

4. 4-amino-2-methyl-5-phosphomethylpyrimidine synthetase
   H2O + NAD + AIR → NADH + 2 Formate + 4 H+ + 4-Amino-5-phosphomethyl-2-methylpyrimidine  (cytosol)

5. protoporphyrinogen oxidase (anaerobic), EC 1.3.3.4
   3 Fumarate + ProtoporphyrinogenIX → 3 Succinate + Protoporphyrin  (cytosol)

Genes: DEHLY_RS00960, DEHLY_RS00555, DEHLY_RS00550, DEHLY_RS01875